very long chain fatty acid biosynthesis II in Phytophthora infestans
Subsystem of phaeogem Phytophthora infestans, a genome-scale metabolic model of Phytophthora infestans. It holds 16 reactions and 14 genes.

1. 3-oxo-arachidoyl-CoA synthase (RXN-13294)
   H+ + malonyl-CoA + stearoyl-CoA => 3-oxoicosanoyl-CoA + CO2 + CoA  (cytosol)
   Genes: (PITG_01358T0) or (PITG_01411T0) or (PITG_13178T0 and PITG_16761T0 and PITG_13177T0 and PITG_16760T0) or (PITG_06910T0)

2. 3-oxo-arachidoyl-CoA reductase (RXN-13298)
   3-oxoicosanoyl-CoA + NADPH + H+ => (3R)-3-hydroxy-arachidoyl-CoA + NADP+  (cytosol)
   Genes: (PITG_00127T0) or (PITG_02369T0 and PITG_02348T0)

3. (3R)-3-hydroxyacyl-CoA hydro-lyase (RXN-13302)
   (3R)-3-hydroxy-arachidoyl-CoA => trans-arachido-2-enoyl-CoA + H2O  (cytosol)
   Genes: PITG_14831T0

4. trans-arachidon-2-enoyl-CoA reductase (RXN-13306)
   trans-arachido-2-enoyl-CoA + NADPH + H+ => arachidoyl-CoA + NADP+  (cytosol)
   Genes: (PITG_04333T0) or (PITG_07839T0) or (PITG_11526T0)

5. 3-oxo-behenoyl-CoA synthase (RXN-13295)
   malonyl-CoA + arachidoyl-CoA + H+ => 3-oxobehenoyl-CoA + CO2 + CoA  (cytosol)
   Genes: (PITG_06910T0) or (PITG_13178T0 and PITG_16761T0 and PITG_13177T0 and PITG_16760T0) or (PITG_01411T0) or (PITG_01358T0)

6. 3-oxo-behenoyl-CoA reductase (RXN-13299)
   3-oxobehenoyl-CoA + NADPH + H+ => (3R)-3-hydroxybehenoyl-CoA + NADP+  (cytosol)
   Genes: (PITG_00127T0) or (PITG_02369T0 and PITG_02348T0)

7. (3R)-3-hydroxyacyl-CoA hydro-lyase (RXN-13303)
   (3R)-3-hydroxybehenoyl-CoA => trans-docos-2-enoyl-CoA + H2O  (cytosol)
   Genes: PITG_14831T0

8. trans-docosan-2-enoyl-CoA reductase (RXN-13307)
   trans-docos-2-enoyl-CoA + NADPH + H+ => docosanoyl-CoA + NADP+  (cytosol)
   Genes: (PITG_04333T0) or (PITG_07839T0) or (PITG_11526T0)

9. 3-oxo-lignoceronyl-CoA synthase (RXN-13297)
   malonyl-CoA + docosanoyl-CoA + H+ => 3-oxolignoceroyl-CoA + CO2 + CoA  (cytosol)
   Genes: (PITG_01411T0) or (PITG_13178T0 and PITG_16761T0 and PITG_13177T0 and PITG_16760T0) or (PITG_01358T0) or (PITG_06910T0)

10. 3-oxo-lignoceroyl-CoA reductase (RXN-13300)
   3-oxolignoceroyl-CoA + NADPH + H+ => (3R)-3-hydroxylignoceroyl-CoA + NADP+  (cytosol)
   Genes: (PITG_00127T0) or (PITG_02369T0 and PITG_02348T0)

11. (3R)-3-hydroxyacyl-CoA hydro-lyase (RXN-13304)
   (3R)-3-hydroxylignoceroyl-CoA => H2O + trans-lignocer-2-enoyl-CoA  (cytosol)
   Genes: PITG_14831T0

12. trans-lignocero-2-enoyl-CoA reductase (RXN-13308)
   trans-lignocer-2-enoyl-CoA + NADPH + H+ => lignoceroyl-CoA + NADP+  (cytosol)
   Genes: (PITG_04333T0) or (PITG_07839T0) or (PITG_11526T0)

13. 3-oxo-cerotoyl-CoA synthase (RXN-13296)
   malonyl-CoA + lignoceroyl-CoA + H+ => 3-oxocerotoyl-CoA + CO2 + CoA  (cytosol)
   Genes: (PITG_06910T0) or (PITG_01411T0) or (PITG_01358T0) or (PITG_13178T0 and PITG_16761T0 and PITG_13177T0 and PITG_16760T0)

14. 3-oxo-cerotoyl-CoA reductase (RXN-13301)
   3-oxocerotoyl-CoA + NADPH + H+ => (3R)-3-hydroxycerotoyl-CoA + NADP+  (cytosol)
   Genes: (PITG_00127T0) or (PITG_02369T0 and PITG_02348T0)

15. (3R)-3-hydroxyacyl-CoA hydro-lyase (RXN-13305)
   (3R)-3-hydroxycerotoyl-CoA => trans-cerot-2-enoyl-CoA + H2O  (cytosol)
   Genes: PITG_14831T0

16. trans-cerot-2-enoyl-CoA reductase (RXN-13309)
   trans-cerot-2-enoyl-CoA + NADPH + H+ => cerotoyl-CoA + NADP+  (cytosol)
   Genes: (PITG_04333T0) or (PITG_07839T0) or (PITG_11526T0)